One subsystem of phaeogem Thalassiosira pseudonana, a genome-scale metabolic model of Thalassiosira pseudonana: 3 reactions and 12 genes.

- a 2,3,4-saturated fatty acid + CoA + ATP => a 2,3,4-saturated fatty acyl CoA + diphosphate + AMP in the cytosol. 2,3,4-saturated fatty acyl-CoA synthetase, encoded by (THAPSDRAFT_25022 and THAPSDRAFT_25042) or (THAPSDRAFT_11953 and THAPSDRAFT_262242) or (THAPSDRAFT_13156).
- a 2,3,4-saturated fatty acyl CoA + dioxygen => a (2E)-2-enoyl-CoA + hydrogen peroxide in the cytosol. acyl-CoA oxidase (octadecanoyl-CoA), peroxisomal, encoded by (THAPSDRAFT_263878) or (THAPSDRAFT_36742) or (THAPSDRAFT_269513).
- a 2,3,4-saturated 3-oxoacyl-CoA + CoA => a 2,3,4-saturated fatty acyl CoA + acetyl-CoA in the cytosol. 2-methylacetoacetyl-CoA thiolase [misleading], encoded by (THAPSDRAFT_3627) or (THAPSDRAFT_26365) or (THAPSDRAFT_36742) or (THAPSDRAFT_34809) or (THAPSDRAFT_28651).

Subsystem: fatty acid beta-oxidation (peroxisome, yeast)